Glycine, serine and threonine metabolism - Bacillus thuringiensis HD1011
KEGG pathway btw00260
Organism: Bacillus thuringiensis HD1011 (Prokaryotes > Bacteria > Bacilli > Bacillus)
Genes are placed on KEGG's reference pathway by orthology. The organism may not use every step.
Class: Metabolism > Amino acid metabolism

Threonine biosynthesis, aspartate => homoserine => threonine (module M00018, complete in this genome)
Step 1: L-Aspartate => 4-Phospho-L-aspartate. ATP + L-Aspartate <=> ADP + 4-Phospho-L-aspartate (R00480, EC 2.7.2.4). Catalysed by aspartate kinase: BF38_2977, BF38_4969.
Step 2: 4-Phospho-L-aspartate => L-Aspartate 4-semialdehyde. L-Aspartate 4-semialdehyde + Orthophosphate + NADP+ <=> 4-Phospho-L-aspartate + NADPH + H+ (R02291, EC 1.2.1.11). Catalysed by aspartate-semialdehyde dehydrogenase: asd (BF38_3613), asd (BF38_4970).
Step 3: L-Aspartate 4-semialdehyde <=> L-Homoserine. L-Homoserine + NAD+ <=> L-Aspartate 4-semialdehyde + NADH + H+ (R01773, EC 1.1.1.3). Catalysed by homoserine dehydrogenase: BF38_1127, BF38_3182, BF38_3790. Alternatively: L-Homoserine + NADP+ <=> L-Aspartate 4-semialdehyde + NADPH + H+ (R01775, EC 1.1.1.3). Catalysed by homoserine dehydrogenase: BF38_1127, BF38_3182, BF38_3790.
Step 4: L-Homoserine => O-Phospho-L-homoserine. ATP + L-Homoserine <=> ADP + O-Phospho-L-homoserine (R01771, EC 2.7.1.39). Catalysed by homoserine kinase: thrB (BF38_3184).
Step 5: O-Phospho-L-homoserine => L-Threonine. O-Phospho-L-homoserine + H2O <=> L-Threonine + Orthophosphate (R01466, EC 4.2.3.1). Catalysed by threonine synthase: thrC (BF38_3183).

Glycine cleavage system (module M00621, complete in this genome)
Step 1: Glycine + Lipoylprotein <=> [Protein]-S8-aminomethyldihydrolipoyllysine + CO2 (R03425, EC 1.4.4.2). Catalysed by glycine cleavage system P protein (glycine dehydrogenase) subunit 1: BF38_5393; glycine cleavage system P protein (glycine dehydrogenase) subunit 2: BF38_5392.
Step 2: [Protein]-S8-aminomethyldihydrolipoyllysine + Tetrahydrofolate <=> Dihydrolipoylprotein + 5,10-Methylenetetrahydrofolate + Ammonia (R04125, EC 2.1.2.10). Catalysed by glycine cleavage system T protein (aminomethyltransferase): gcvT (BF38_5394).
Step 3: Dihydrolipoylprotein => Lipoylprotein. Dihydrolipoylprotein + NAD+ <=> Lipoylprotein + NADH + H+ (R03815, EC 1.8.1.4). Catalysed by dihydrolipoyl dehydrogenase: lpdA (BF38_3943), lpdA (BF38_5140), lpdA (BF38_5331).
Step 4: From the substrate of step 2: Glycine + Tetrahydrofolate => Ammonia + 5,10-Methylenetetrahydrofolate. Glycine + Tetrahydrofolate + NAD+ <=> 5,10-Methylenetetrahydrofolate + Ammonia + CO2 + NADH + H+ (R01221, EC 1.4.1.27). Catalysed by glycine cleavage system P protein (glycine dehydrogenase) subunit 1: BF38_5393; glycine cleavage system P protein (glycine dehydrogenase) subunit 2: BF38_5392; dihydrolipoyl dehydrogenase: lpdA; glycine cleavage system T protein (aminomethyltransferase): gcvT; glycine cleavage system H protein: gcvH (BF38_744).

Serine biosynthesis, glycerate-3P => serine (module M00020, partly present)
Step 1: 3-Phospho-D-glycerate <=> 3-Phosphonooxypyruvate. 3-Phospho-D-glycerate + NAD+ <=> 3-Phosphonooxypyruvate + NADH + H+ (R01513, EC 1.1.1.95). Catalysed by D-3-phosphoglycerate dehydrogenase / 2-oxoglutarate reductase: BF38_4445.
Step 2: 3-Phosphonooxypyruvate <=> O-Phospho-L-serine. O-Phospho-L-serine + 2-Oxoglutarate <=> 3-Phosphonooxypyruvate + L-Glutamate (R04173, EC 2.6.1.52). Catalysed by phosphoserine aminotransferase: serC (BF38_4446).
Step 3: O-Phospho-L-serine => L-Serine. Reaction R00582. No gene is listed for this step.

Further reactions
* L-Aspartate 4-semialdehyde => L-2,4-Diaminobutanoate. L-Glutamate + L-Aspartate 4-semialdehyde <=> 2-Oxoglutarate + L-2,4-Diaminobutanoate (R06977, EC 2.6.1.76). Catalysed by diaminobutyrate-2-oxoglutarate transaminase: ectB (BF38_4437), ectB (BF38_5613).
* Glycine <=> L-Serine. 5,10-Methylenetetrahydrofolate + Glycine + H2O <=> Tetrahydrofolate + L-Serine (R00945, EC 2.1.2.1). Catalysed by glycine hydroxymethyltransferase: BF38_1043.
* L-Serine => Pyruvate. L-Serine <=> Pyruvate + Ammonia (R00220, EC 4.3.1.17, 4.3.1.19). Catalysed by L-serine dehydratase: sdaAA (BF38_4435), sdaAB (BF38_4436), sdaAA (BF38_5310), sdaAB (BF38_5311); threonine dehydratase: ilvA (BF38_3013), ilvA (BF38_3649).
* L-Cystathionine <=> L-Cysteine. L-Cystathionine + H2O <=> L-Cysteine + Ammonia + 2-Oxobutanoate (R01001, EC 4.4.1.1). Catalysed by cystathionine gamma-lyase / homocysteine desulfhydrase: mccB (BF38_126).
* L-2,4-Diaminobutanoate => 1,3-Diaminopropane. L-2,4-Diaminobutanoate <=> 1,3-Diaminopropane + CO2 (R07650, EC 4.1.1.86). Catalysed by L-2,4-diaminobutyrate decarboxylase: BF38_5596.
* Glycine <=> L-2-Amino-3-oxobutanoic acid. Acetyl-CoA + Glycine <=> CoA + L-2-Amino-3-oxobutanoic acid (R00371, EC 2.3.1.29). Catalysed by glycine C-acetyltransferase: BF38_1866.
* L-Threonine => 2-Oxobutanoate. L-Threonine <=> 2-Oxobutanoate + Ammonia (R00996, EC 4.3.1.19). Catalysed by threonine dehydratase: ilvA.
* L-Serine <=> D-Serine (R00589, EC 5.1.1.10). Catalysed by amino-acid racemase: BF38_3428, BF38_514.
* D-Serine <=> Pyruvate. D-Serine <=> Pyruvate + Ammonia (R00221, EC 4.3.1.18). Catalysed by D-serine dehydratase: dsdA (BF38_2953).
* L-Serine => Phosphatidylserine. CDP-diacylglycerol + L-Serine <=> CMP + Phosphatidylserine (R01800, EC 2.7.8.8). Catalysed by CDP-diacylglycerol---serine O-phosphatidyltransferase: pssA (BF38_2204), pssA (BF38_2636).
* L-Serine => L-Tryptophan. L-Serine + Indoleglycerol phosphate <=> L-Tryptophan + D-Glyceraldehyde 3-phosphate + H2O (R02722, EC 4.2.1.20). Catalysed by tryptophan synthase alpha chain: trpA (BF38_2470); tryptophan synthase beta chain: trpB (BF38_2469).
* D-Glycerate <=> Hydroxypyruvate. D-Glycerate + NAD+ <=> Hydroxypyruvate + NADH + H+ (R01388, EC 1.1.1.81). Catalysed by glyoxylate/hydroxypyruvate/2-ketogluconate reductase: BF38_662.
* D-Glycerate <=> Hydroxypyruvate. D-Glycerate + NADP+ <=> Hydroxypyruvate + NADPH + H+ (R01392, EC 1.1.1.79, 1.1.1.81). Catalysed by glyoxylate/hydroxypyruvate/2-ketogluconate reductase: BF38_662.
* D-Glycerate => 2-Phospho-D-glycerate. D-Glycerate + ATP <=> 2-Phospho-D-glycerate + ADP (R08572, EC 2.7.1.165). Catalysed by glycerate 2-kinase: BF38_1403, BF38_3415.
* 2-Phospho-D-glycerate <=> 3-Phospho-D-glycerate (R01518, EC 5.4.2.11, 5.4.2.12). Catalysed by 2,3-bisphosphoglycerate-dependent phosphoglycerate mutase: BF38_2918, BF38_3287, BF38_3680, BF38_4917, BF38_725; 2,3-bisphosphoglycerate-independent phosphoglycerate mutase: gpmI (BF38_864).

Modules complete in this genome
* Threonine biosynthesis, aspartate => homoserine => threonine (M00018)
* Glycine cleavage system (M00621)
